One subsystem of Path2Models BMID000000140543, a genome-scale metabolic model of Methanobrevibacter smithii (strain PS / ATCC 35061 / DSM 861): 1 reaction and 1 gene.
The model assigns no subsystems; reactions are grouped by the KEGG pathway of their KEGG reaction, so a group may be only a fragment of its pathway. Arrows are two-way because the pipeline did not curate directions.

- H(+) + L-dopa zwitterion <=> CO(2) + dopamine in the intracellular. 3,4-Dihydroxy-L-phenylalanine carboxy-lyase (EC 4.1.1.25, 4.1.1.28), encoded by mfnA [Msm_0987]. KEGG R02080.

Subsystem: Betalain biosynthesis